One subsystem of BA (cumbof/muODE), a genome-scale metabolic model of an organism or community that the file does not name: 3 reactions and 1 gene.

reaction | equation | compartment | EC | gene rule | PMID
ATP:D-fructose 6-phosphotransferase | ATP + D-Fructose -> H+ + ADP + D-fructose-6-phosphate | cytosol | 2.7.1.1, 2.7.1.2 | AP009256_1_995 | -
ATP:D-fructose 6-phosphotransferase | ATP + D-Fructose -> H+ + ADP + 6-O-phosphonato-beta-D-fructofuranose | cytosol | 2.7.1.1, 2.7.1.2 | AP009256_1_995 | -
ATP:D-fructose 6-phosphotransferase | ATP + FRUCTOSE -> H+ + ADP + 6-O-phosphonato-beta-D-fructofuranose | cytosol | 2.7.1.1, 2.7.1.2 | AP009256_1_995 | -

Subsystem: sucrose degradation VII (sucrose 3-dehydrogenase)